Transport in Lacticaseibacillus rhamnosus (part 2 of 2)
Subsystem of Lactobacillus rhamnosus strain 943_LRHA (Tjmoutinho/Lactobacillus), a genome-scale metabolic model of Lacticaseibacillus rhamnosus. It holds 112 reactions and 112 genes.
The model file names no subsystems; reactions are grouped by the subsystem or pathway that their identifiers have in BiGG, VMH, KEGG or MetaCyc, so a group may be only a fragment of its pathway.

51. riboflavin transport in via proton symport
   H+ [extracellular] + Riboflavin [extracellular] ⇌ H+ [cytosol] + Riboflavin [cytosol]
   Genes: 47715__SBML_DOTvSBML_DOT__peg_._2615

52. ATP phosphohydrolase (disaccharide-importing), EC 3.6.3.18
   H2O [cytosol] + ATP [cytosol] + Amylotriose [extracellular] → ADP [cytosol] + Phosphate [cytosol] + H+ [cytosol] + Amylotriose [cytosol]
   Genes: 47715__SBML_DOTvSBML_DOT__peg_._2374

53. D-alanine transport via proton symport, EC 2.A.3.1.-
   H+ [extracellular] + D-Alanine [extracellular] ⇌ H+ [cytosol] + D-Alanine [cytosol]
   Genes: 47715__SBML_DOTvSBML_DOT__peg_._2718 or 47715__SBML_DOTvSBML_DOT__peg_._2718

54. monosaccharide-transporting ATPase, EC 3.6.3.17
   H2O [cytosol] + ATP [cytosol] + Thyminose [extracellular] → ADP [cytosol] + Phosphate [cytosol] + H+ [cytosol] + Thyminose [cytosol]
   Genes: 47715__SBML_DOTvSBML_DOT__peg_._504 and 47715__SBML_DOTvSBML_DOT__peg_._505 and 47715__SBML_DOTvSBML_DOT__peg_._506

55. Maltose-ABC transport, EC 3.6.3.18, 3.6.3.19, 3.A.1.1.-
   H2O [cytosol] + ATP [cytosol] + Maltose [extracellular] → ADP [cytosol] + Phosphate [cytosol] + H+ [cytosol] + Maltose [cytosol]
   Genes: 47715__SBML_DOTvSBML_DOT__peg_._2374

56. Isethionate transport via ABC system
   H2O [cytosol] + ATP [cytosol] + Isethionate [extracellular] → ADP [cytosol] + Phosphate [cytosol] + H+ [cytosol] + Isethionate [cytosol]
   Genes: 47715__SBML_DOTvSBML_DOT__peg_._405

57. butanesulfonate transport via ABC system
   H2O [cytosol] + ATP [cytosol] + butanesulfonate [extracellular] → ADP [cytosol] + Phosphate [cytosol] + H+ [cytosol] + butanesulfonate [cytosol]
   Genes: 47715__SBML_DOTvSBML_DOT__peg_._405

58. L-lysine reversible transport via proton symport
   L-Lysine [extracellular] + H+ [extracellular] ⇌ L-Lysine [cytosol] + H+ [cytosol]
   Genes: 47715__SBML_DOTvSBML_DOT__peg_._1233

59. Glycine betaine transport via ABC system, EC 3.A.1.12.-
   H2O [cytosol] + ATP [cytosol] + BET [extracellular] → ADP [cytosol] + Phosphate [cytosol] + H+ [cytosol] + BET [cytosol]
   Genes: ((47715__SBML_DOTvSBML_DOT__peg_._1345 or 47715__SBML_DOTvSBML_DOT__peg_._188 or 47715__SBML_DOTvSBML_DOT__peg_._3010) and (47715__SBML_DOTvSBML_DOT__peg_._1346 or 47715__SBML_DOTvSBML_DOT__peg_._188 or 47715__SBML_DOTvSBML_DOT__peg_._3010) and (47715__SBML_DOTvSBML_DOT__peg_._1347 or 47715__SBML_DOTvSBML_DOT__peg_._189 or 47715__SBML_DOTvSBML_DOT__peg_._3009)) or (47715__SBML_DOTvSBML_DOT__peg_._1347 or 47715__SBML_DOTvSBML_DOT__peg_._189 or 47715__SBML_DOTvSBML_DOT__peg_._3009)

60. Gly-Try ABC transporters, EC 3.A.1.5.-
   H2O [cytosol] + ATP [cytosol] + Gly-Tyr [extracellular] → ADP [cytosol] + Phosphate [cytosol] + H+ [cytosol] + Gly-Tyr [cytosol]
   Genes: (47715__SBML_DOTvSBML_DOT__peg_._1755 or 47715__SBML_DOTvSBML_DOT__peg_._1817 or 47715__SBML_DOTvSBML_DOT__peg_._1875) or (47715__SBML_DOTvSBML_DOT__peg_._1757 or 47715__SBML_DOTvSBML_DOT__peg_._1819 or 47715__SBML_DOTvSBML_DOT__peg_._1878) or (47715__SBML_DOTvSBML_DOT__peg_._1756 or 47715__SBML_DOTvSBML_DOT__peg_._1816 or 47715__SBML_DOTvSBML_DOT__peg_._1876) or (47715__SBML_DOTvSBML_DOT__peg_._1759 or 47715__SBML_DOTvSBML_DOT__peg_._1820 or 47715__SBML_DOTvSBML_DOT__peg_._1965 or 47715__SBML_DOTvSBML_DOT__peg_._2213 or 47715__SBML_DOTvSBML_DOT__peg_._2787 or 47715__SBML_DOTvSBML_DOT__peg_._483)

61. ATP phosphohydrolase (ferric-ion-transporting), EC 3.6.3.30, 7.2.2.e
   H2O [cytosol] + ATP [cytosol] + fe3 [extracellular] → ADP [cytosol] + Phosphate [cytosol] + H+ [cytosol] + fe3 [cytosol]

62. Proton sodium antiport
   H+ [cytosol] + Na+ [extracellular] ⇌ H+ [extracellular] + Na+ [cytosol]
   Genes: 47715__SBML_DOTvSBML_DOT__peg_._2176 or 47715__SBML_DOTvSBML_DOT__peg_._579 or 47715__SBML_DOTvSBML_DOT__peg_._579

63. manganese transport in via proton symport, EC 2.A.55.-.-
   Mn2+ [extracellular] + H+ [extracellular] → Mn2+ [cytosol] + H+ [cytosol]
   Genes: 47715__SBML_DOTvSBML_DOT__peg_._348 or 47715__SBML_DOTvSBML_DOT__peg_._840

64. cobalt transport in/out via permease (no H+)
   Co2+ [cytosol] ⇌ Co2+ [extracellular]
   Genes: 47715__SBML_DOTvSBML_DOT__peg_._1111 or 47715__SBML_DOTvSBML_DOT__peg_._1616 or 47715__SBML_DOTvSBML_DOT__peg_._3092

65. arsenobetaine transport in via ABC system
   H2O [cytosol] + ATP [cytosol] + ARSENOBETAINE [extracellular] → ADP [cytosol] + Phosphate [cytosol] + H+ [cytosol] + ARSENOBETAINE [cytosol]
   Genes: (47715__SBML_DOTvSBML_DOT__peg_._1345 or 47715__SBML_DOTvSBML_DOT__peg_._188 or 47715__SBML_DOTvSBML_DOT__peg_._3010) and (47715__SBML_DOTvSBML_DOT__peg_._1346 or 47715__SBML_DOTvSBML_DOT__peg_._188 or 47715__SBML_DOTvSBML_DOT__peg_._3010) and (47715__SBML_DOTvSBML_DOT__peg_._1347 or 47715__SBML_DOTvSBML_DOT__peg_._189 or 47715__SBML_DOTvSBML_DOT__peg_._3009)

66. L-methionine S-oxide transport via ABC system
   H2O [cytosol] + ATP [cytosol] + L-Methionine S-oxide [extracellular] → ADP [cytosol] + Phosphate [cytosol] + H+ [cytosol] + L-Methionine S-oxide [cytosol]
   Genes: (47715__SBML_DOTvSBML_DOT__peg_._1948 or 47715__SBML_DOTvSBML_DOT__peg_._2336 or 47715__SBML_DOTvSBML_DOT__peg_._2464 or 47715__SBML_DOTvSBML_DOT__peg_._5) and 47715__SBML_DOTvSBML_DOT__peg_._2338

67. Mercury (Hg+2) ABC transporter
   H2O [cytosol] + ATP [cytosol] + Hg2+ [cytosol] → ADP [cytosol] + Phosphate [cytosol] + H+ [cytosol] + Hg2+ [extracellular]
   Genes: 47715__SBML_DOTvSBML_DOT__peg_._1577 or 47715__SBML_DOTvSBML_DOT__peg_._2149 or 47715__SBML_DOTvSBML_DOT__peg_._2871

68. oligopeptide-transporting ATPase, EC 3.6.3.23, 3.A.1.5.-
   H2O [cytosol] + ATP [cytosol] + Ala-Leu [extracellular] → ADP [cytosol] + Phosphate [cytosol] + H+ [cytosol] + Ala-Leu [cytosol]
   Genes: (47715__SBML_DOTvSBML_DOT__peg_._1755 or 47715__SBML_DOTvSBML_DOT__peg_._1817 or 47715__SBML_DOTvSBML_DOT__peg_._1875) or (47715__SBML_DOTvSBML_DOT__peg_._1757 or 47715__SBML_DOTvSBML_DOT__peg_._1819 or 47715__SBML_DOTvSBML_DOT__peg_._1878) or (47715__SBML_DOTvSBML_DOT__peg_._1756 or 47715__SBML_DOTvSBML_DOT__peg_._1816 or 47715__SBML_DOTvSBML_DOT__peg_._1876) or (47715__SBML_DOTvSBML_DOT__peg_._1759 or 47715__SBML_DOTvSBML_DOT__peg_._1820 or 47715__SBML_DOTvSBML_DOT__peg_._1965 or 47715__SBML_DOTvSBML_DOT__peg_._2213 or 47715__SBML_DOTvSBML_DOT__peg_._2787 or 47715__SBML_DOTvSBML_DOT__peg_._483)

69. cysteate transport via ABC system
   H2O [cytosol] + ATP [cytosol] + L-Cysteate [extracellular] → ADP [cytosol] + Phosphate [cytosol] + H+ [cytosol] + L-Cysteate [cytosol]
   Genes: 47715__SBML_DOTvSBML_DOT__peg_._405

70. oligopeptide-transporting ATPase, EC 3.6.3.23
   H2O [cytosol] + ATP [cytosol] + gly-asp-L [extracellular] → ADP [cytosol] + Phosphate [cytosol] + H+ [cytosol] + gly-asp-L [cytosol]
   Genes: (47715__SBML_DOTvSBML_DOT__peg_._1755 or 47715__SBML_DOTvSBML_DOT__peg_._1817 or 47715__SBML_DOTvSBML_DOT__peg_._1875) or (47715__SBML_DOTvSBML_DOT__peg_._1757 or 47715__SBML_DOTvSBML_DOT__peg_._1819 or 47715__SBML_DOTvSBML_DOT__peg_._1878) or (47715__SBML_DOTvSBML_DOT__peg_._1756 or 47715__SBML_DOTvSBML_DOT__peg_._1816 or 47715__SBML_DOTvSBML_DOT__peg_._1876) or (47715__SBML_DOTvSBML_DOT__peg_._1759 or 47715__SBML_DOTvSBML_DOT__peg_._1820 or 47715__SBML_DOTvSBML_DOT__peg_._1965 or 47715__SBML_DOTvSBML_DOT__peg_._2213 or 47715__SBML_DOTvSBML_DOT__peg_._2787 or 47715__SBML_DOTvSBML_DOT__peg_._483)

71. MOPS transport via ABC system
   H2O [cytosol] + ATP [cytosol] + MOPS [extracellular] → ADP [cytosol] + Phosphate [cytosol] + H+ [cytosol] + MOPS [cytosol]
   Genes: 47715__SBML_DOTvSBML_DOT__peg_._405

72. cytochrome oxidase bd (menaquinol-8: 2 protons)
   0.5 O2 [cytosol] + 2 H+ [cytosol] + Menaquinol 8 [cytosol] → H2O [cytosol] + 2 H+ [extracellular] + Menaquinone 8 [cytosol]
   Genes: (47715__SBML_DOTvSBML_DOT__peg_._1732 or 47715__SBML_DOTvSBML_DOT__peg_._1733 or 47715__SBML_DOTvSBML_DOT__peg_._994) or (47715__SBML_DOTvSBML_DOT__peg_._1732 or 47715__SBML_DOTvSBML_DOT__peg_._1733 or 47715__SBML_DOTvSBML_DOT__peg_._993)

73. Crotono-betaine ABC transport
   H2O [cytosol] + ATP [cytosol] + crotonobetaine [extracellular] → ADP [cytosol] + Phosphate [cytosol] + H+ [cytosol] + crotonobetaine [cytosol]
   Genes: (47715__SBML_DOTvSBML_DOT__peg_._1345 or 47715__SBML_DOTvSBML_DOT__peg_._188 or 47715__SBML_DOTvSBML_DOT__peg_._3010) and (47715__SBML_DOTvSBML_DOT__peg_._1346 or 47715__SBML_DOTvSBML_DOT__peg_._188 or 47715__SBML_DOTvSBML_DOT__peg_._3010) and (47715__SBML_DOTvSBML_DOT__peg_._1347 or 47715__SBML_DOTvSBML_DOT__peg_._189 or 47715__SBML_DOTvSBML_DOT__peg_._3009)

74. sulfoacetate transport via ABC system
   H2O [cytosol] + ATP [cytosol] + Sulfoacetate [extracellular] → ADP [cytosol] + Phosphate [cytosol] + H+ [cytosol] + Sulfoacetate [cytosol]
   Genes: 47715__SBML_DOTvSBML_DOT__peg_._405

75. Dipeptide transport via ABC system (gly-pro-L), EC 3.A.1.5.-
   H2O [cytosol] + ATP [cytosol] + gly-pro-L [extracellular] → ADP [cytosol] + Phosphate [cytosol] + H+ [cytosol] + gly-pro-L [cytosol]
   Genes: (47715__SBML_DOTvSBML_DOT__peg_._1755 or 47715__SBML_DOTvSBML_DOT__peg_._1817 or 47715__SBML_DOTvSBML_DOT__peg_._1875) or (47715__SBML_DOTvSBML_DOT__peg_._1757 or 47715__SBML_DOTvSBML_DOT__peg_._1819 or 47715__SBML_DOTvSBML_DOT__peg_._1878) or (47715__SBML_DOTvSBML_DOT__peg_._1756 or 47715__SBML_DOTvSBML_DOT__peg_._1816 or 47715__SBML_DOTvSBML_DOT__peg_._1876) or (47715__SBML_DOTvSBML_DOT__peg_._1759 or 47715__SBML_DOTvSBML_DOT__peg_._1820 or 47715__SBML_DOTvSBML_DOT__peg_._1965 or 47715__SBML_DOTvSBML_DOT__peg_._2213 or 47715__SBML_DOTvSBML_DOT__peg_._2787 or 47715__SBML_DOTvSBML_DOT__peg_._483)

76. maltohexaose transport via ABC system
   H2O [cytosol] + ATP [cytosol] + Maltohexaose [extracellular] → ADP [cytosol] + Phosphate [cytosol] + H+ [cytosol] + Maltohexaose [cytosol]
   Genes: 47715__SBML_DOTvSBML_DOT__peg_._2374

77. Gly-Leu ABC transporters, EC 3.A.1.5.-
   H2O [cytosol] + ATP [cytosol] + Gly-Leu [extracellular] → ADP [cytosol] + Phosphate [cytosol] + H+ [cytosol] + Gly-Leu [cytosol]
   Genes: (47715__SBML_DOTvSBML_DOT__peg_._1755 or 47715__SBML_DOTvSBML_DOT__peg_._1817 or 47715__SBML_DOTvSBML_DOT__peg_._1875) or (47715__SBML_DOTvSBML_DOT__peg_._1757 or 47715__SBML_DOTvSBML_DOT__peg_._1819 or 47715__SBML_DOTvSBML_DOT__peg_._1878) or (47715__SBML_DOTvSBML_DOT__peg_._1756 or 47715__SBML_DOTvSBML_DOT__peg_._1816 or 47715__SBML_DOTvSBML_DOT__peg_._1876) or (47715__SBML_DOTvSBML_DOT__peg_._1759 or 47715__SBML_DOTvSBML_DOT__peg_._1820 or 47715__SBML_DOTvSBML_DOT__peg_._1965 or 47715__SBML_DOTvSBML_DOT__peg_._2213 or 47715__SBML_DOTvSBML_DOT__peg_._2787 or 47715__SBML_DOTvSBML_DOT__peg_._483)

78. ABC-type manganese permease complex, EC 3.6.3.35, 3.A.1.15.-, 7.2.2.c
   H2O [cytosol] + ATP [cytosol] + Mn2+ [extracellular] → ADP [cytosol] + Phosphate [cytosol] + Mn2+ [cytosol] + H+ [cytosol]
   Genes: 47715__SBML_DOTvSBML_DOT__peg_._356 and 47715__SBML_DOTvSBML_DOT__peg_._357 and 47715__SBML_DOTvSBML_DOT__peg_._358

79. O2 transport via diffusion
   O2 [extracellular] ⇌ O2 [cytosol]

80. Dipeptide transport via ABC system (gly-glu)
   H2O [cytosol] + ATP [cytosol] + gly-glu-L [extracellular] → ADP [cytosol] + Phosphate [cytosol] + H+ [cytosol] + gly-glu-L [cytosol]
   Genes: (47715__SBML_DOTvSBML_DOT__peg_._1755 or 47715__SBML_DOTvSBML_DOT__peg_._1817 or 47715__SBML_DOTvSBML_DOT__peg_._1875) or (47715__SBML_DOTvSBML_DOT__peg_._1757 or 47715__SBML_DOTvSBML_DOT__peg_._1819 or 47715__SBML_DOTvSBML_DOT__peg_._1878) or (47715__SBML_DOTvSBML_DOT__peg_._1756 or 47715__SBML_DOTvSBML_DOT__peg_._1816 or 47715__SBML_DOTvSBML_DOT__peg_._1876) or (47715__SBML_DOTvSBML_DOT__peg_._1759 or 47715__SBML_DOTvSBML_DOT__peg_._1820 or 47715__SBML_DOTvSBML_DOT__peg_._1965 or 47715__SBML_DOTvSBML_DOT__peg_._2213 or 47715__SBML_DOTvSBML_DOT__peg_._2787 or 47715__SBML_DOTvSBML_DOT__peg_._483)

81. methanesulfonate transport via ABC system
   H2O [cytosol] + ATP [cytosol] + methanesulfonate [extracellular] → ADP [cytosol] + Phosphate [cytosol] + H+ [cytosol] + methanesulfonate [cytosol]
   Genes: 47715__SBML_DOTvSBML_DOT__peg_._405

82. oligopeptide-transporting ATPase, EC 3.6.3.23, 3.A.1.5.-
   H2O [cytosol] + ATP [cytosol] + Ala-Gln [extracellular] → ADP [cytosol] + Phosphate [cytosol] + H+ [cytosol] + Ala-Gln [cytosol]
   Genes: (47715__SBML_DOTvSBML_DOT__peg_._1755 or 47715__SBML_DOTvSBML_DOT__peg_._1817 or 47715__SBML_DOTvSBML_DOT__peg_._1875) or (47715__SBML_DOTvSBML_DOT__peg_._1757 or 47715__SBML_DOTvSBML_DOT__peg_._1819 or 47715__SBML_DOTvSBML_DOT__peg_._1878) or (47715__SBML_DOTvSBML_DOT__peg_._1756 or 47715__SBML_DOTvSBML_DOT__peg_._1816 or 47715__SBML_DOTvSBML_DOT__peg_._1876) or (47715__SBML_DOTvSBML_DOT__peg_._1759 or 47715__SBML_DOTvSBML_DOT__peg_._1820 or 47715__SBML_DOTvSBML_DOT__peg_._1965 or 47715__SBML_DOTvSBML_DOT__peg_._2213 or 47715__SBML_DOTvSBML_DOT__peg_._2787 or 47715__SBML_DOTvSBML_DOT__peg_._483)

83. Uracil permease, EC 2.A.40.-.-
   H+ [extracellular] + Uracil [extracellular] ⇌ H+ [cytosol] + Uracil [cytosol]
   Genes: 47715__SBML_DOTvSBML_DOT__peg_._2600

84. ATP phosphohydrolase (polar-amino-acid-importing), EC 3.6.3.21, 7.4.2.1
   H2O [cytosol] + ATP [cytosol] + L-Glutamine [extracellular] → ADP [cytosol] + Phosphate [cytosol] + L-Glutamine [cytosol] + H+ [cytosol]
   Genes: 47715__SBML_DOTvSBML_DOT__peg_._1404 or 47715__SBML_DOTvSBML_DOT__peg_._3046

85. Dipeptide transport via ABC system (met-ala), EC 3.A.1.5.-
   H2O [cytosol] + ATP [cytosol] + met-L-ala-L [extracellular] → ADP [cytosol] + Phosphate [cytosol] + H+ [cytosol] + met-L-ala-L [cytosol]
   Genes: (47715__SBML_DOTvSBML_DOT__peg_._1755 or 47715__SBML_DOTvSBML_DOT__peg_._1817 or 47715__SBML_DOTvSBML_DOT__peg_._1875) or (47715__SBML_DOTvSBML_DOT__peg_._1757 or 47715__SBML_DOTvSBML_DOT__peg_._1819 or 47715__SBML_DOTvSBML_DOT__peg_._1878) or (47715__SBML_DOTvSBML_DOT__peg_._1756 or 47715__SBML_DOTvSBML_DOT__peg_._1816 or 47715__SBML_DOTvSBML_DOT__peg_._1876) or (47715__SBML_DOTvSBML_DOT__peg_._1759 or 47715__SBML_DOTvSBML_DOT__peg_._1820 or 47715__SBML_DOTvSBML_DOT__peg_._1965 or 47715__SBML_DOTvSBML_DOT__peg_._2213 or 47715__SBML_DOTvSBML_DOT__peg_._2787 or 47715__SBML_DOTvSBML_DOT__peg_._483)

86. Dipeptide transport via ABC system (gly-asn), EC 3.A.1.5.-
   H2O [cytosol] + ATP [cytosol] + gly-asn-L [extracellular] → ADP [cytosol] + Phosphate [cytosol] + H+ [cytosol] + gly-asn-L [cytosol]
   Genes: (47715__SBML_DOTvSBML_DOT__peg_._1755 or 47715__SBML_DOTvSBML_DOT__peg_._1817 or 47715__SBML_DOTvSBML_DOT__peg_._1875) or (47715__SBML_DOTvSBML_DOT__peg_._1757 or 47715__SBML_DOTvSBML_DOT__peg_._1819 or 47715__SBML_DOTvSBML_DOT__peg_._1878) or (47715__SBML_DOTvSBML_DOT__peg_._1756 or 47715__SBML_DOTvSBML_DOT__peg_._1816 or 47715__SBML_DOTvSBML_DOT__peg_._1876) or (47715__SBML_DOTvSBML_DOT__peg_._1759 or 47715__SBML_DOTvSBML_DOT__peg_._1820 or 47715__SBML_DOTvSBML_DOT__peg_._1965 or 47715__SBML_DOTvSBML_DOT__peg_._2213 or 47715__SBML_DOTvSBML_DOT__peg_._2787 or 47715__SBML_DOTvSBML_DOT__peg_._483)

87. Potassium uptake, EC 1.A.1.-.-
   K+ [extracellular] ⇌ K+ [cytosol]
   Genes: 47715__SBML_DOTvSBML_DOT__peg_._712

88. oligopeptide-transporting ATPase, EC 3.6.3.23, 3.A.1.5.-
   H2O [cytosol] + ATP [cytosol] + Ala-His [extracellular] → ADP [cytosol] + Phosphate [cytosol] + H+ [cytosol] + Ala-His [cytosol]
   Genes: (47715__SBML_DOTvSBML_DOT__peg_._1755 or 47715__SBML_DOTvSBML_DOT__peg_._1817 or 47715__SBML_DOTvSBML_DOT__peg_._1875) or (47715__SBML_DOTvSBML_DOT__peg_._1757 or 47715__SBML_DOTvSBML_DOT__peg_._1819 or 47715__SBML_DOTvSBML_DOT__peg_._1878) or (47715__SBML_DOTvSBML_DOT__peg_._1756 or 47715__SBML_DOTvSBML_DOT__peg_._1816 or 47715__SBML_DOTvSBML_DOT__peg_._1876) or (47715__SBML_DOTvSBML_DOT__peg_._1759 or 47715__SBML_DOTvSBML_DOT__peg_._1820 or 47715__SBML_DOTvSBML_DOT__peg_._1965 or 47715__SBML_DOTvSBML_DOT__peg_._2213 or 47715__SBML_DOTvSBML_DOT__peg_._2787 or 47715__SBML_DOTvSBML_DOT__peg_._483)

89. thiamine transport via ABC system, EC 7.6.2.p
   H2O [cytosol] + ATP [cytosol] + Thiamin [extracellular] → ADP [cytosol] + Phosphate [cytosol] + H+ [cytosol] + Thiamin [cytosol]
   Genes: 47715__SBML_DOTvSBML_DOT__peg_._492 and 47715__SBML_DOTvSBML_DOT__peg_._493

90. Myo-inositol transporter 1
   H+ [extracellular] + L-Inositol [extracellular] ⇌ H+ [cytosol] + L-Inositol [cytosol]
   Genes: 47715__SBML_DOTvSBML_DOT__peg_._1139 or 47715__SBML_DOTvSBML_DOT__peg_._1490

91. CO2 transporter via diffusion
   CO2 [extracellular] ⇌ CO2 [cytosol]

92. spermidine transport via ABC system, EC 3.6.3.31
   H2O [cytosol] + ATP [cytosol] + Spermidine [extracellular] → ADP [cytosol] + Phosphate [cytosol] + H+ [cytosol] + Spermidine [cytosol]

93. sulfate transport in via proton symport, EC 2.A.53.-.-
   Sulfate [extracellular] + H+ [extracellular] → Sulfate [cytosol] + H+ [cytosol]

94. NMN permease
   Nicotinamide ribonucleotide [extracellular] → Nicotinamide ribonucleotide [cytosol]

95. Menaquinone transport
   Menaquinone 7 [extracellular] → Menaquinone 7 [cytosol]

96. ARGt2
   L-Arginine [extracellular] + H+ [extracellular] → L-Arginine [cytosol] + H+ [cytosol]

97. L-valine transport in via proton symport
   H+ [extracellular] + L-Valine [extracellular] → H+ [cytosol] + L-Valine [cytosol]

98. chlorideion transport out via diffusion
   Cl- [extracellular] → Cl- [cytosol]

99. Branched chain amino acid:H+ symporter (Isoleucine)
   H+ [extracellular] + L-Isoleucine [extracellular] → H+ [cytosol] + L-Isoleucine [cytosol]

100. Pantothenate sodium symporter
   PAN [extracellular] + Na+ [extracellular] → PAN [cytosol] + Na+ [cytosol]

101. calcium transport in/out via proton antiporter, EC 2.A.19.-.-
   Ca2+ [extracellular] + H+ [cytosol] → Ca2+ [cytosol] + H+ [extracellular]

102. folate transport via proton simport
   H+ [extracellular] + Folate [extracellular] → H+ [cytosol] + Folate [cytosol]

103. L-tryptophan transport in via proton symport, EC 2.A.3.1.-
   L-Tryptophan [extracellular] + H+ [extracellular] → L-Tryptophan [cytosol] + H+ [cytosol]

104. Octadecanoate transport via proton symport
   H+ [extracellular] + ocdca [extracellular] → H+ [cytosol] + ocdca [cytosol]

105. Heme transport via ABC system
   H2O [cytosol] + ATP [cytosol] + Heme [extracellular] → ADP [cytosol] + Phosphate [cytosol] + Heme [cytosol] + H+ [cytosol]

106. NADH dehydrogenase (demethylmenaquinone-8 & 2.8 protons), EC 1.6.5.3
   NAD [cytosol] + 2.8 H+ [extracellular] + 2-Demethylmenaquinol 8 [cytosol] → NADH [cytosol] + 3.8 H+ [cytosol] + 2-Demethylmenaquinone 8 [cytosol]

107. Copper transport via ABC system
   H2O [cytosol] + ATP [cytosol] + Cu2+ [extracellular] → ADP [cytosol] + Phosphate [cytosol] + Cu2+ [cytosol] + H+ [cytosol]
   Genes: 47715__SBML_DOTvSBML_DOT__peg_._1577 or 47715__SBML_DOTvSBML_DOT__peg_._2149 or 47715__SBML_DOTvSBML_DOT__peg_._2871

108. Copper-transporting ATPase, EC 3.6.3.-, 3.6.3.4, 3.A.3.-.-
   H2O [cytosol] + ATP [cytosol] + Cu2+ [cytosol] → ADP [cytosol] + Phosphate [cytosol] + Cu2+ [extracellular] + H+ [cytosol]
   Genes: 47715__SBML_DOTvSBML_DOT__peg_._1577 or 47715__SBML_DOTvSBML_DOT__peg_._2149 or 47715__SBML_DOTvSBML_DOT__peg_._2871

109. Mg2+-importing ATPase, EC 3.6.3.2, 7.2.2.m
   H2O [cytosol] + ATP [cytosol] + Mg [extracellular] → ADP [cytosol] + Phosphate [cytosol] + H+ [cytosol] + Mg [cytosol]

110. magnesium transport in/out via permease (no H+), EC 1.A.35.-.-
   Mg [cytosol] ⇌ Mg [extracellular]
   Genes: 47715__SBML_DOTvSBML_DOT__peg_._1111 or 47715__SBML_DOTvSBML_DOT__peg_._1616 or 47715__SBML_DOTvSBML_DOT__peg_._3092

111. monosaccharide-transporting ATPase, EC 3.6.3.17
   H2O [cytosol] + ATP [cytosol] + D-Ribose [extracellular] → ADP [cytosol] + Phosphate [cytosol] + H+ [cytosol] + D-Ribose [cytosol]
   Genes: 47715__SBML_DOTvSBML_DOT__peg_._504 and 47715__SBML_DOTvSBML_DOT__peg_._505 and 47715__SBML_DOTvSBML_DOT__peg_._506

112. D-ribose transport out via ABC system, EC 3.A.1.2.-
   H2O [cytosol] + ATP [cytosol] + D-Ribose [cytosol] → ADP [cytosol] + Phosphate [cytosol] + H+ [cytosol] + D-Ribose [extracellular]
   Genes: 47715__SBML_DOTvSBML_DOT__peg_._504 and 47715__SBML_DOTvSBML_DOT__peg_._505 and 47715__SBML_DOTvSBML_DOT__peg_._506